Starch and sucrose metabolism in an organism or community that the file does not name
Subsystem of new_model_v2 (LewisLabUCSD/celegans_reconciliation), a genome-scale metabolic model of an organism or community that the file does not name. It holds 15 reactions and 21 genes.

1. UDP-D-glucuronate carboxy-lyase (UDP-D-xylose-forming) (RC01384)
   H+ + UDP-D-glucuronate → CO2 + UDP-D-xylose  (cytosol)
   Genes: D2096.4

2. UDP-4-dehydro-6-deoxy-D-glucose demand (DMN0084)
   UDP-D-xylose →  (cytosol)
   Genes: NA

3. cellobiose glucohydrolase (RC00306)
   H2O + Cellobiose → 2 D-Glucose  (cytosol)
   Genes: C50F7.10 or E02H9.5

4. glycogenin; glycogen synthase (RC03681)
   UDPglucose → H+ + UDP + non-branching glycogen  (cytosol)
   Genes: (M116.2 or F56B6.4 or T25E12.5) and Y46G5A.31

5. 1,4-alpha-D-Glucan:1,4-alpha-D-glucan 6-alpha-D-(1,4-alpha-D-glucano)-transferase (RC02110)
   non-branching glycogen → Glycogen C6H10O5  (cytosol)
   Genes: T04A8.7

6. glycogen phosphorylase (RCC0043)
   0.5 Phosphate + Glycogen C6H10O5 → 0.5 D-Glucose 1-phosphate + 0.5 Limited dextrin 1  (cytosol)
   Genes: T22F3.3

7. dextrin transglycosylase (RCC0044)
   Limited dextrin 1 → Limited dextrin 2  (cytosol)
   Genes: R06A4.8

8. Dextrin 6-alpha-D-glucanohydrolase (RCC0045)
   0.2 H2O + Limited dextrin 2 → 0.2 D-Glucose + 0.8 Limited dextrin 3  (cytosol)
   Genes: R06A4.8

9. dextrin phosphorylase (RCC0046)
   Phosphate + Limited dextrin 3 → D-Glucose 1-phosphate  (cytosol)
   Genes: T22F3.3

10. glycogen sink (SNK0012)
   Glycogen C6H10O5 →  (cytosol)
   Genes: NA

11. maltose glucohydrolase (RC00028)
   H2O + Maltose → 2 alpha-D-Glucose  (cytosol)
   Genes: D2096.3 or R05F9.12

12. trehalose 6-phosphate synthase (RC02737)
   alpha-D-Glucose 6-phosphate + UDPglucose → H+ + UDP + alpha,alpha-Trehalose 6-phosphate  (cytosol)
   Genes: ZK54.2 or F19H8.1

13. Trehalose-6-phosphate phosphohydrolase (RC02778)
   H2O + alpha,alpha-Trehalose 6-phosphate → Phosphate + Trehalose  (cytosol)
   Genes: H13N06.3

14. alpha,alpha-trehalose glucohydrolase (RC00010)
   H2O + Trehalose → 2 D-Glucose  (cytosol)
   Genes: F57B10.7 or T05A12.2 or W05E10.4 or F15A2.2 or C23H3.7

15. trehalose sink (SNK0013)
   Trehalose →  (cytosol)
   Genes: NA

Genes: D2096.4, C50F7.10, E02H9.5, M116.2, F56B6.4, T25E12.5, Y46G5A.31, T04A8.7, T22F3.3, R06A4.8, D2096.3, R05F9.12, F57B10.7, T05A12.2, W05E10.4, F15A2.2, C23H3.7, ZK54.2, F19H8.1, H13N06.3, NA